Methane metabolism in Gardnerella vaginalis
Subsystem of 2702.107 (emmamglass/Gardnerella_Pangenome), a genome-scale metabolic model of Gardnerella vaginalis. It holds 3 reactions and 3 genes.
The model file names no subsystems; reactions are grouped by the subsystem or pathway that their identifiers have in BiGG, VMH, KEGG or MetaCyc, so a group may be only a fragment of its pathway.
The model names genes by KEGG entries, such as gvg:HMPREF0421_21239. These are probably homologs, not this organism's own genes.

reaction | equation | compartment | EC | gene rule | PMID
D-Arabino-Hex-3-Ulose-6-Phosphate Isomerase | D-arabino-6-Phospho-hex-3-ulose <-> D-fructose-6-phosphate | cytosol | 5.3.1.27 | gvg:HMPREF0421_21239 | -
Fructose-Bisphosphate Aldolase, Putative | Glycerone-phosphate + Glyceraldehyde3-phosphate <-> D-fructose-1,6-bisphosphate | cytosol | 4.1.2.13 | gvh:HMPREF9231_1338 | -
carbon-monoxide,water:ferredoxin oxidoreductase | CO2 + 3 H+ + Reducedferredoxin <-> CO + H2O + Oxidizedferredoxin | cytosol | 1.2.7.4 | cthm:CFE_0172 | -